Lipoic acid metabolism - Cutibacterium acnes C1
KEGG pathway pacc00785
Organism: Cutibacterium acnes C1 (Prokaryotes > Bacteria > Actinomycetota > Cutibacterium)
Projected from a reference pathway through KEGG orthologs, so not all of it need apply to this organism.
Class: Metabolism > Metabolism of cofactors and vitamins

## Pyruvate oxidation, pyruvate => acetyl-CoA (module M00307, complete in this genome)
Step 1: Pyruvate + Thiamin diphosphate => 2-(alpha-Hydroxyethyl)thiamine diphosphate. Pyruvate + Thiamin diphosphate <=> 2-(alpha-Hydroxyethyl)thiamine diphosphate + CO2 (R00014, EC 1.2.4.1). Catalysed by pyruvate dehydrogenase E1 component: aceE (PAC1_05210).
Step 2: 2-(alpha-Hydroxyethyl)thiamine diphosphate + Enzyme N6-(lipoyl)lysine <=> [Dihydrolipoyllysine-residue acetyltransferase] S-acetyldihydrolipoyllysine + Thiamin diphosphate (R03270, EC 1.2.4.1). Catalysed by pyruvate dehydrogenase E1 component: aceE.
Step 3: [Dihydrolipoyllysine-residue acetyltransferase] S-acetyldihydrolipoyllysine => Acetyl-CoA + Enzyme N6-(dihydrolipoyl)lysine. Acetyl-CoA + Enzyme N6-(dihydrolipoyl)lysine <=> CoA + [Dihydrolipoyllysine-residue acetyltransferase] S-acetyldihydrolipoyllysine (R02569, EC 2.3.1.12). Catalysed by pyruvate dehydrogenase E2 component (dihydrolipoyllysine-residue acetyltransferase): PAC1_03600.
Alternative to steps 1-3: Pyruvate => Acetyl-CoA. Pyruvate + CoA + NAD+ <=> Acetyl-CoA + CO2 + NADH + H+ (R00209, EC 1.2.1.104). Catalysed by pyruvate dehydrogenase E1 component: aceE; dihydrolipoyl dehydrogenase: PAC1_06405; pyruvate dehydrogenase E2 component (dihydrolipoyllysine-residue acetyltransferase): PAC1_03600. Alternatively: 2 Reduced ferredoxin + Acetyl-CoA + CO2 + 2 H+ <=> 2 Oxidized ferredoxin + Pyruvate + CoA (R01196, EC 1.2.7.1). Catalysed by pyruvate-ferredoxin/flavodoxin oxidoreductase: PAC1_00860. Alternatively: Pyruvate + CoA + Oxidized flavodoxin <=> Acetyl-CoA + CO2 + Reduced flavodoxin (R10866, EC 1.2.8.1). Catalysed by pyruvate-ferredoxin/flavodoxin oxidoreductase: PAC1_00860.
Step 4: Enzyme N6-(dihydrolipoyl)lysine <=> Enzyme N6-(lipoyl)lysine. Enzyme N6-(dihydrolipoyl)lysine + NAD+ <=> Enzyme N6-(lipoyl)lysine + NADH + H+ (R07618, EC 1.8.1.4). Catalysed by dihydrolipoyl dehydrogenase: PAC1_06405.

## Lipoic acid biosynthesis, plants and bacteria, octanoyl-ACP => dihydrolipoyl-E2/H (module M00881, complete in this genome)
Step 1: Octanoyl-[acp] => [Lipoyl-carrier protein E2]-N6-octanoyl-L-lysine. Octanoyl-[acp] + Lipoyl-carrier protein E2 <=> [Lipoyl-carrier protein E2]-N6-octanoyl-L-lysine + Acyl-carrier protein (R12427, EC 2.3.1.181). Catalysed by lipoyl(octanoyl) transferase: PAC1_03595.
Step 2: [Lipoyl-carrier protein E2]-N6-octanoyl-L-lysine => Enzyme N6-(dihydrolipoyl)lysine. [Lipoyl-carrier protein E2]-N6-octanoyl-L-lysine + [Fe-S] cluster scaffold protein carrying a [4Fe-4S]2+ cluster + 2 S-Adenosyl-L-methionine + 2 Reduced [2Fe-2S] ferredoxin + 8 H+ <=> Enzyme N6-(dihydrolipoyl)lysine + [Fe-S] cluster scaffold protein + 2 Hydrogen sulfide + 4 Fe2+ + 2 L-Methionine + 2 5'-Deoxyadenosine + 2 Oxidized [2Fe-2S] ferredoxin (R12423, EC 2.8.1.8). Catalysed by lipoyl synthase: PAC1_03580.
Step 3: From the substrate of step 1: Octanoyl-[acp] => [Glycine cleavage system H]-N6-octanoyl-L-lysine. Octanoyl-[acp] + Glycine cleavage system H <=> [Glycine cleavage system H]-N6-octanoyl-L-lysine + Acyl-carrier protein (R12428, EC 2.3.1.181). Catalysed by lipoyl(octanoyl) transferase: PAC1_03595.
Step 4: [Glycine cleavage system H]-N6-octanoyl-L-lysine => Dihydrolipoylprotein. [Glycine cleavage system H]-N6-octanoyl-L-lysine + [Fe-S] cluster scaffold protein carrying a [4Fe-4S]2+ cluster + 2 S-Adenosyl-L-methionine + 2 Reduced [2Fe-2S] ferredoxin + 8 H+ <=> Dihydrolipoylprotein + [Fe-S] cluster scaffold protein + 2 Hydrogen sulfide + 4 Fe2+ + 2 L-Methionine + 2 5'-Deoxyadenosine + 2 Oxidized [2Fe-2S] ferredoxin (R12424, EC 2.8.1.8). Catalysed by lipoyl synthase: PAC1_03580.

## Glycine cleavage system (module M00621, complete in this genome)
Step 1: Glycine + Lipoylprotein <=> [Protein]-S8-aminomethyldihydrolipoyllysine + CO2 (R03425, EC 1.4.4.2). Catalysed by glycine cleavage system P protein (glycine dehydrogenase): PAC1_04010.
Step 2: [Protein]-S8-aminomethyldihydrolipoyllysine + Tetrahydrofolate <=> Dihydrolipoylprotein + 5,10-Methylenetetrahydrofolate + Ammonia (R04125, EC 2.1.2.10). Catalysed by glycine cleavage system T protein (aminomethyltransferase): gcvT (PAC1_04020).
Step 3: Dihydrolipoylprotein <=> Lipoylprotein. Dihydrolipoylprotein + NAD+ <=> Lipoylprotein + NADH + H+ (R03815, EC 1.8.1.4). Catalysed by dihydrolipoyl dehydrogenase: PAC1_06405.
Step 4: From the substrate of step 2: Glycine + Tetrahydrofolate => Ammonia + 5,10-Methylenetetrahydrofolate. Glycine + Tetrahydrofolate + NAD+ <=> 5,10-Methylenetetrahydrofolate + Ammonia + CO2 + NADH + H+ (R01221, EC 1.4.1.27). Catalysed by glycine cleavage system P protein (glycine dehydrogenase): PAC1_04010; dihydrolipoyl dehydrogenase: PAC1_06405; glycine cleavage system T protein (aminomethyltransferase): gcvT; glycine cleavage system H protein: PAC1_04015, PAC1_05670.

## Further reactions
Links Enzyme N6-(dihydrolipoyl)lysine + 2-Methylpropanoyl-CoA and [Dihydrolipoyllysine-residue (2-methylpropanoyl)transferase] S-(2-methylpropanoyl)dihydrolipoyllysine. 2-Methylpropanoyl-CoA + Enzyme N6-(dihydrolipoyl)lysine <=> CoA + [Dihydrolipoyllysine-residue (2-methylpropanoyl)transferase] S-(2-methylpropanoyl)dihydrolipoyllysine (R02662, EC 2.3.1.168). Catalysed by 2-oxoisovalerate dehydrogenase E2 component (dihydrolipoyl transacylase): PAC1_10590.
Links Enzyme N6-(dihydrolipoyl)lysine + (S)-2-Methylbutanoyl-CoA and [Dihydrolipoyllysine-residue (2-methylpropanoyl)transferase] S-(2-methylbutanoyl)dihydrolipoyllysine. (S)-2-Methylbutanoyl-CoA + Enzyme N6-(dihydrolipoyl)lysine <=> CoA + [Dihydrolipoyllysine-residue (2-methylpropanoyl)transferase] S-(2-methylbutanoyl)dihydrolipoyllysine (R03174, EC 2.3.1.168). Catalysed by 2-oxoisovalerate dehydrogenase E2 component (dihydrolipoyl transacylase): PAC1_10590.
Links Enzyme N6-(dihydrolipoyl)lysine + 3-Methylbutanoyl-CoA and [Dihydrolipoyllysine-residue (2-methylpropanoyl)transferase] S-(3-methylbutanoyl)dihydrolipoyllysine. 3-Methylbutanoyl-CoA + Enzyme N6-(dihydrolipoyl)lysine <=> CoA + [Dihydrolipoyllysine-residue (2-methylpropanoyl)transferase] S-(3-methylbutanoyl)dihydrolipoyllysine (R04097, EC 2.3.1.168). Catalysed by 2-oxoisovalerate dehydrogenase E2 component (dihydrolipoyl transacylase): PAC1_10590.
2-Oxoglutarate + Thiamin diphosphate => 3-Carboxy-1-hydroxypropyl-ThPP. 2-Oxoglutarate + Thiamin diphosphate <=> 3-Carboxy-1-hydroxypropyl-ThPP + CO2 (R00621, EC 1.2.4.2). Catalysed by multifunctional 2-oxoglutarate metabolism enzyme: kgd (PAC1_06580).
3-Carboxy-1-hydroxypropyl-ThPP + Enzyme N6-(lipoyl)lysine <=> [Dihydrolipoyllysine-residue succinyltransferase] S-succinyldihydrolipoyllysine + Thiamin diphosphate (R03316, EC 1.2.4.2). Catalysed by multifunctional 2-oxoglutarate metabolism enzyme: kgd.
Links Thiamin diphosphate + 3-Methyl-2-oxobutanoic acid and 2-Methyl-1-hydroxypropyl-ThPP. 3-Methyl-2-oxobutanoic acid + Thiamin diphosphate <=> 2-Methyl-1-hydroxypropyl-ThPP + CO2 (R07599, EC 1.2.4.4). Catalysed by 2-oxoisovalerate dehydrogenase E1 component subunit alpha: PAC1_10600; 2-oxoisovalerate dehydrogenase E1 component subunit beta: PAC1_10595.
Links 2-Methyl-1-hydroxypropyl-ThPP + Enzyme N6-(lipoyl)lysine and Thiamin diphosphate + [Dihydrolipoyllysine-residue (2-methylpropanoyl)transferase] S-(2-methylpropanoyl)dihydrolipoyllysine. 2-Methyl-1-hydroxypropyl-ThPP + Enzyme N6-(lipoyl)lysine <=> [Dihydrolipoyllysine-residue (2-methylpropanoyl)transferase] S-(2-methylpropanoyl)dihydrolipoyllysine + Thiamin diphosphate (R07600, EC 1.2.4.4). Catalysed by 2-oxoisovalerate dehydrogenase E1 component subunit alpha: PAC1_10600; 2-oxoisovalerate dehydrogenase E1 component subunit beta: PAC1_10595.
Links Thiamin diphosphate + 4-Methyl-2-oxopentanoate and 3-Methyl-1-hydroxybutyl-ThPP. 4-Methyl-2-oxopentanoate + Thiamin diphosphate <=> 3-Methyl-1-hydroxybutyl-ThPP + CO2 (R07601, EC 1.2.4.4). Catalysed by 2-oxoisovalerate dehydrogenase E1 component subunit alpha: PAC1_10600; 2-oxoisovalerate dehydrogenase E1 component subunit beta: PAC1_10595.
Links 3-Methyl-1-hydroxybutyl-ThPP + Enzyme N6-(lipoyl)lysine and Thiamin diphosphate + [Dihydrolipoyllysine-residue (2-methylpropanoyl)transferase] S-(3-methylbutanoyl)dihydrolipoyllysine. 3-Methyl-1-hydroxybutyl-ThPP + Enzyme N6-(lipoyl)lysine <=> [Dihydrolipoyllysine-residue (2-methylpropanoyl)transferase] S-(3-methylbutanoyl)dihydrolipoyllysine + Thiamin diphosphate (R07602, EC 1.2.4.4). Catalysed by 2-oxoisovalerate dehydrogenase E1 component subunit alpha: PAC1_10600; 2-oxoisovalerate dehydrogenase E1 component subunit beta: PAC1_10595.
Links Thiamin diphosphate + (S)-3-Methyl-2-oxopentanoic acid and 2-Methyl-1-hydroxybutyl-ThPP. (S)-3-Methyl-2-oxopentanoic acid + Thiamin diphosphate <=> 2-Methyl-1-hydroxybutyl-ThPP + CO2 (R07603, EC 1.2.4.4). Catalysed by 2-oxoisovalerate dehydrogenase E1 component subunit alpha: PAC1_10600; 2-oxoisovalerate dehydrogenase E1 component subunit beta: PAC1_10595.
Links 2-Methyl-1-hydroxybutyl-ThPP + Enzyme N6-(lipoyl)lysine and Thiamin diphosphate + [Dihydrolipoyllysine-residue (2-methylpropanoyl)transferase] S-(2-methylbutanoyl)dihydrolipoyllysine. 2-Methyl-1-hydroxybutyl-ThPP + Enzyme N6-(lipoyl)lysine <=> [Dihydrolipoyllysine-residue (2-methylpropanoyl)transferase] S-(2-methylbutanoyl)dihydrolipoyllysine + Thiamin diphosphate (R07604, EC 1.2.4.4). Catalysed by 2-oxoisovalerate dehydrogenase E1 component subunit alpha: PAC1_10600; 2-oxoisovalerate dehydrogenase E1 component subunit beta: PAC1_10595.
[Dihydrolipoyllysine-residue succinyltransferase] S-succinyldihydrolipoyllysine => Succinyl-CoA + Enzyme N6-(dihydrolipoyl)lysine. Succinyl-CoA + Enzyme N6-(dihydrolipoyl)lysine <=> CoA + [Dihydrolipoyllysine-residue succinyltransferase] S-succinyldihydrolipoyllysine (R02570, EC 2.3.1.61). Catalysed by multifunctional 2-oxoglutarate metabolism enzyme: kgd.

## Modules complete in this genome
Glycine cleavage system (M00621)
Pyruvate oxidation, pyruvate => acetyl-CoA (M00307)
Lipoic acid biosynthesis, plants and bacteria, octanoyl-ACP => dihydrolipoyl-E2/H (M00881)
